28111.0 (lanl/friendlyNets): Exchange and demand reactions
Organism: Bacteroides eggerthii
79 reactions.

Boundary reactions, extracellular space, both ways: H+; Adenosine; Pb; L-alanylglycine; Deoxyuridine; ala-L-Thr-L; PPi; ala-L-glu-L; Cd2+; Cbl; Inosine; H2O; Cytidine; Cu2+; Glycerol-3-phosphate; Thymidine; chromate; Cys-Gly; NH3; K+; Gly-Met; Phosphate; Deoxyadenosine; Zn2+; Uridine; ala-L-asp-L; D-Glucose; Deoxycytidine; Dulcose; Gly-Phe; Spermidine; Xylose; Gly-Cys; Deoxyguanosine; Putrescine; Glucuronate; Gly-Gln; Deoxyinosine; D-Galacturonate; Galactose; Fe2+; Gly-Tyr; Na+; Mn2+; Guanosine; Cl-; Hg2+; Ala-Leu; gly-asp-L; gly-pro-L; L-Fucose; Sulfate; Gly-Leu; Vitamin B12; gly-glu-L; Ala-Gln; met-L-ala-L; gly-asn-L; Ala-His; L-Rhamnose; L-Lysine; Adenine; Calomide; Mg; fe3; O2; Methanol; CO2.

Boundary reactions, cytosol, leaves the system: S-Adenosyl-4-methylthio-2-oxobutanoate; Biomass; glycogen(n-1).

Boundary reactions, extracellular space, enters the system: Thiamin; GSH; Co2+; Ca2+; Heme; BIOT; 1,2-Diacyl-sn-glycerol dioctadecanoyl; Chitobiose.